Propanoate metabolism in Escherichia coli O26 H11 str CVM10030
Subsystem of AGORA2 Escherichia coli O26 H11 str CVM10030, a genome-scale metabolic model of Escherichia coli O26 H11 str CVM10030, version 2.01. It holds 11 reactions and 14 genes.

- Acetoacetate + ATP + Coenzyme A → Acetoacetyl-CoA + AMP + Diphosphate in the cytosol. Acetoacetyl Coenzyme A:Acetate Coa-Transferase (EC 6.2.1.16), encoded by BC46_RS11955 and unknown gene.
- Succinyl-CoA ⇌ (R)-methylmalonyl-CoA(5-) in the cytosol. Methylmalonyl-CoA mutase (EC 5.4.99.2), encoded by BC46_RS17515.
- 2-Oxobutanoate + Coenzyme A → Formate + Propanoyl-CoA in the cytosol. 2-Oxobutanoate formate lyase (EC 2.3.1.54), encoded by (BC46_RS26645 or BC46_RS06505 or BC46_RS01895 or BC46_RS02290) or BC46_RS26645.
- Water + Oxaloacetate + Propanoyl-CoA → 2-methylcitrate(3-) + Coenzyme A + proton in the cytosol. 2-Methylcitrate Synthase (EC 2.3.3.5), encoded by BC46_RS07430.
- 2-methylcitrate(3-) → (Z)-but-2-ene-1,2,3-tricarboxylate + Water in the cytosol. 2-methylcitrate dehydratase (EC 4.2.1.79), encoded by BC46_RS07425.
- (Z)-but-2-ene-1,2,3-tricarboxylate + Water → (2S,3R)-3-hydroxybutane-1,2,3-tricarboxylate in the cytosol. 2-methylisocitrate dehydratase (EC 4.2.1.99), no gene assigned.
- (2S,3R)-3-hydroxybutane-1,2,3-tricarboxylate ⇌ Pyruvate + Succinate in the cytosol. methylisocitrate lyase (EC 4.1.3.30), encoded by BC46_RS07435.
- hydrogenphosphate + Propanoyl-CoA → Coenzyme A + Propanoyl phosphate in the cytosol. Phosphate acetyltransferase (EC 2.3.1.8), encoded by BC46_RS19510.
- ADP + Propanoyl phosphate ⇌ ATP + Propionate in the cytosol. Propionate kinase (EC 2.7.2.1), encoded by (BC46_RS26640 or BC46_RS19505) or BC46_RS26640.
- ATP + Coenzyme A + Propionate → ADP + hydrogenphosphate + Propanoyl-CoA in the cytosol. Acetate Coenzyme A Ligase (ADP-Forming) (EC 6.2.1.13), encoded by BC46_RS07420 and BC46_RS10340.
- ATP + Coenzyme A + Propionate → AMP + Propanoyl-CoA + Diphosphate in the cytosol. Acetyl Coenzyme A Synthase (Propionate) (EC 6.2.1.17), encoded by BC46_RS07420.